Phenylalanine metabolism in Butyricimonas virosa (metagenomic species pangenome msp_0128)
Subsystem of Gut microbiome atlas model msp_0128, a genome-scale metabolic model of Butyricimonas virosa (metagenomic species pangenome msp_0128). It holds 5 reactions.
The model file names no subsystems; reactions are grouped by the subsystem or pathway that their identifiers have in BiGG, VMH, KEGG or MetaCyc, so a group may be only a fragment of its pathway.

reaction | equation | compartment | EC | gene rule | PMID
acetaldehyde:NAD+ oxidoreductase (CoA-acetylating) | NAD + CoA + Acetaldehyde => NADH + Acetyl-CoA + H+ | cytosol | 1.2.1.10 | - | -
L-Phenylalanine:2-oxoglutarate aminotransferase | 2-Oxoglutarate + L-Phenylalanine <=> L-Glutamate + Phenylpyruvate | cytosol | 2.6.1.1, 2.6.1.1, 2.6.1.9, 2.6.1.5, 2.6.1.57, 2.6.1.58, 2.6.1.9 | - | -
N-Benzoylglycine amidohydrolase | H2O + Hippurate <=> Glycine + Benzoate | cytosol | 3.5.1.32 | - | -
S-Adenosyl-L-methionine:caffeoyl-CoA 3-O-methyltransferase | S-Adenosyl-L-methionine + Caffeoyl-CoA => S-Adenosyl-homocysteine + H+ + Feruloyl-CoA | cytosol | 2.1.1.104 | - | -
2-phenylacetamide amidohydrolase | H2O + H+ + 2-Phenylacetamide <=> NH3 + PACT | cytosol | 3.5.1.4 | - | -